675806.3 (emmamglass/ProbioticsAndWomensHealth): beta-Alanine metabolism
Organism: Vibrio mimicus MB451
6 reactions and 10 genes.
The model file names no subsystems; reactions are grouped by the subsystem or pathway that their identifiers have in BiGG, VMH, KEGG or MetaCyc, so a group may be only a fragment of its pathway.
The model names genes by KEGG entries, such as vmi:AL543_09430. These are probably homologs, not this organism's own genes.

1. 3-Hydroxypropionyl-CoA hydro-lyase, EC 4.2.1.116, 4.2.1.17
   3-Hydroxypropanoyl-CoA ⇌ Acrylyl-CoA + H2O  (cytosol)
   Genes: vmi:AL543_09430 or vmi:AL543_14355 or dex:HWD60_13890

2. 3-aminopropanal:NAD+ oxidoreductase, EC 1.2.1.-, 1.2.1.19, 1.2.1.3
   3-Aminopropanal + H2O + NAD ⇌ beta-Alanine + NADH + 2 H+  (cytosol)
   Genes: bxe:Bxe_A0172 or sld:T261_0279 or bme:BMEII0141

3. Pantoate:Beta-Alanine Ligase (Amp-Forming), EC 6.3.2.1
   ATP + beta-Alanine + Pantoate → PAN + PPi + AMP + 2 H+  (cytosol)
   Genes: vmi:AL543_12080

4. 3-Aminopropanoate:2-oxoglutarate aminotransferase, EC 2.6.1.19, 2.6.1.55
   2-Oxoglutarate + beta-Alanine ⇌ 3-Oxopropanoate + L-Glutamate  (cytosol)
   Genes: vmi:AL543_04110

5. L-Aspartate 1-Carboxy-Lyase (Beta-Alanine-Forming), EC 4.1.1.11, 4.1.1.15
   L-Aspartate + H+ → beta-Alanine + CO2  (cytosol)
   Genes: mars:A8C75_12010

6. Malonyl-CoA Decarboxylase, EC 4.1.1.9
   H+ + Malonyl-CoA → CO2 + Acetyl-CoA  (cytosol)
   Genes: sme:SMa0151

Genes: vmi:AL543_09430, vmi:AL543_14355, dex:HWD60_13890, bxe:Bxe_A0172, sld:T261_0279, bme:BMEII0141, vmi:AL543_12080, mars:A8C75_12010, sme:SMa0151, vmi:AL543_04110